One subsystem of KBase model GCF_000027225.1, a genome-scale metabolic model of Xenorhabdus bovienii SS-2004: 18 reactions and 6 genes.
The model file names no subsystems; reactions are grouped by the subsystem or pathway that their identifiers have in BiGG, VMH, KEGG or MetaCyc, so a group may be only a fragment of its pathway.

- NAD + (S)-3-Hydroxyhexadecanoyl-CoA <=> NADH + H+ + 3-Oxopalmitoyl-CoA in the cytosol. (S)-3-Hydroxyhexadecanoyl-CoA:NAD+ oxidoreductase (EC 1.1.1.211, 1.1.1.35), encoded by XBJ1_RS02240 and XBJ1_RS12650.
- Acetyl-CoA + Myristoyl-CoA <=> CoA + 3-Oxopalmitoyl-CoA in the cytosol. myristoyl-CoA:acetylCoA C-myristoyltransferase (EC 2.3.1.155, 2.3.1.16), encoded by XBJ1_RS12655 and XBJ1_RS02235 and XBJ1_RS00520.
- Acetyl-CoA + Hexanoyl-CoA <=> CoA + 3-Oxooctanoyl-CoA in the cytosol. Hexanoyl-CoA:acetyl-CoA C-acyltransferase (EC 2.3.1.16), encoded by XBJ1_RS12655 and XBJ1_RS02235 and XBJ1_RS00520.
- NAD + (S)-Hydroxyoctanoyl-CoA <=> NADH + H+ + 3-Oxooctanoyl-CoA in the cytosol. (S)-Hydroxyoctanoyl-CoA:NAD+ oxidoreductase (EC 1.1.1.211, 1.1.1.35), encoded by XBJ1_RS02240 and XBJ1_RS12650.
- (S)-Hydroxydecanoyl-CoA <=> H2O + (2E)-Decenoyl-CoA in the cytosol. (S)-Hydroxydecanoyl-CoA hydro-lyase (EC 4.2.1.17, 4.2.1.74), encoded by XBJ1_RS00535 and XBJ1_RS02240 and XBJ1_RS12650.
- (S)-3-Hydroxydodecanoyl-CoA <=> H2O + (2E)-Dodecenoyl-CoA in the cytosol. (S)-3-Hydroxydodecanoyl-CoA hydro-lyase (EC 4.2.1.17, 4.2.1.74), encoded by XBJ1_RS00535 and XBJ1_RS02240 and XBJ1_RS12650.
- NAD + (S)-3-Hydroxytetradecanoyl-CoA <=> NADH + H+ + 3-Oxotetradecanoyl-CoA in the cytosol. (S)-3-Hydroxytetradecanoyl-CoA:NAD+ oxidoreductase (EC 1.1.1.211, 1.1.1.35), encoded by XBJ1_RS02240 and XBJ1_RS12650.
- Acetyl-CoA + Lauroyl-CoA <=> CoA + 3-Oxotetradecanoyl-CoA in the cytosol. Lauroyl-CoA:acetyl-CoA C-acyltransferase (EC 2.3.1.16), encoded by XBJ1_RS12655 and XBJ1_RS02235 and XBJ1_RS00520.
- (S)-3-Hydroxyhexadecanoyl-CoA <=> H2O + (2E)-Hexadecenoyl-CoA in the cytosol. (S)-3-Hydroxyhexadecanoyl-CoA hydro-lyase (EC 4.2.1.17, 4.2.1.74), encoded by XBJ1_RS00535 and XBJ1_RS02240 and XBJ1_RS12650.
- NAD + (S)-Hydroxydecanoyl-CoA <=> NADH + H+ + 3-Oxodecanoyl-CoA in the cytosol. (S)-Hydroxydecanoyl-CoA:NAD+ oxidoreductase (EC 1.1.1.211, 1.1.1.35), encoded by XBJ1_RS02240 and XBJ1_RS12650.
- Acetyl-CoA + Octanoyl-CoA <=> CoA + 3-Oxodecanoyl-CoA in the cytosol. Octanoyl-CoA:acetyl-CoA C-acyltransferase (EC 2.3.1.16), encoded by XBJ1_RS12655 and XBJ1_RS02235 and XBJ1_RS00520.
- (S)-Hydroxyoctanoyl-CoA <=> H2O + (2E)-Octenoyl-CoA in the cytosol. (S)-Hydroxyoctanoyl-CoA hydro-lyase (EC 4.2.1.17, 4.2.1.74), encoded by XBJ1_RS00535 and XBJ1_RS02240 and XBJ1_RS12650.
- Acetyl-CoA + Decanoyl-CoA <=> CoA + 3-Oxododecanoyl-CoA in the cytosol. Decanoyl-CoA:acetyl-CoA C-acyltransferase (EC 2.3.1.16), encoded by XBJ1_RS12655 and XBJ1_RS02235 and XBJ1_RS00520.
- NAD + (S)-3-Hydroxydodecanoyl-CoA <=> NADH + H+ + 3-Oxododecanoyl-CoA in the cytosol. (S)-3-Hydroxydodecanoyl-CoA:NAD+ oxidoreductase (EC 1.1.1.211, 1.1.1.35), encoded by XBJ1_RS02240 and XBJ1_RS12650.
- NAD + (S)-Hydroxyhexanoyl-CoA <=> NADH + H+ + 3-Oxohexanoyl-CoA in the cytosol. (S)-Hydroxyhexanoyl-CoA:NAD+ oxidoreductase (EC 1.1.1.211, 1.1.1.35), encoded by XBJ1_RS02240 and XBJ1_RS12650.
- Acetyl-CoA + Butyryl-CoA <=> CoA + 3-Oxohexanoyl-CoA in the cytosol. butanoyl-CoA:acetyl-CoA C-butanoyltransferase (EC 2.3.1.16, 2.3.1.9), encoded by (XBJ1_RS12655 and XBJ1_RS02235 and XBJ1_RS00520) or (XBJ1_RS12655 and XBJ1_RS02235 and XBJ1_RS00520).
- (S)-3-Hydroxytetradecanoyl-CoA <=> H2O + (2E)-Tetradecenoyl-CoA in the cytosol. (S)-3-Hydroxytetradecanoyl-CoA hydro-lyase (EC 4.2.1.17, 4.2.1.74), encoded by XBJ1_RS00535 and XBJ1_RS02240 and XBJ1_RS12650.
- (S)-Hydroxyhexanoyl-CoA => H2O + (2E)-Hexenoyl-CoA in the cytosol. (S)-Hydroxyhexanoyl-CoA hydro-lyase (EC 4.2.1.-, 4.2.1.17, 4.2.1.74), no gene assigned.

Subsystem: Fatty acid elongation